Reactions with no subsystem in Ralstonia pickettii (strain 12J) (part 5 of 6)
Subsystem of Path2Models BMID000000141919, a genome-scale metabolic model of Ralstonia pickettii (strain 12J). It holds 836 reactions and 683 genes.

555. MNXR62461_i
   H(+) + AMP + 2-hydroxybenzoyl-CoA <-> CoA + salicylate-adenylate  (intracellular)
   Genes: MetaCyc_GH94_318_MONOMER

556. MNXR3900_i, EC 3.6.1.-
   H2O + dATP <-> H(+) + diphosphate(3-) + dAMP  (intracellular)
   Genes: MetaCyc_GH94_343_MONOMER

557. MNXR20434_i, EC 2.7.7.42
   ATP + a glutamine synthase <-> diphosphate(3-) + adenylyl-glutamine synthase  (intracellular)
   Genes: MetaCyc_GH94_2932_MONOMER

558. MNXR24844_i, EC 2.7.7.72
   ATP + a tRNA precursor + 2 CTP(3-) <-> 3 diphosphate(3-) + a tRNA containing a 3' CCA end  (intracellular)
   Genes: MetaCyc_GH94_3722_MONOMER

559. MNXR62071_i, EC 2.7.7.19
   ATP + messenger RNA <-> diphosphate(3-) + messenger RNA  (intracellular)
   Genes: MetaCyc_GH94_2901_MONOMER

560. MNXR63935_i, EC 2.5.1.75
   Dimethylallyl diphosphate + polynucleotide <-> diphosphate(3-) + a tRNA containing N6-dimethylallyladenosine  (intracellular)
   Genes: MetaCyc_GH94_2876_MONOMER

561. MNXR20176_i, EC 6.3.4.15
   a biotinylated [BCCP monomer] + diphosphate(3-) + AMP <-> a [biotin-carboxyl-carrier protein monomer] + ATP + biotin  (intracellular)
   Genes: MetaCyc_GH94_166_MONOMER

562. Biotin:apo-[propionyl-CoA:carbon-dioxide ligase (ADP-forming)] (MNXR20056_i), EC 6.3.4.10
   diphosphate(3-) + AMP + [propionyl-CoA:carbon-dioxide ligase (ADP-forming)] <-> apo-[propionyl-CoA:carbon-dioxide ligase (ADP-forming)] + ATP + biotin  (intracellular)
   Genes: MetaCyc_GH94_166_MONOMER

563. Biotin:apo[methylmalonyl-CoA:pyruvate carboxyltransferase] ligase (AMP-forming) (MNXR56456_i), EC 6.3.4.11, 6.3.4.9
   ATP + biotin + a calmodulin L-lysine <-> diphosphate(3-) + AMP + [3-methylcrotonoyl-CoA:carbon-dioxide ligase(ADP-forming)]  (intracellular)
   Genes: MetaCyc_GH94_166_MONOMER

564. MNXR20058_i, EC 6.3.4.9
   diphosphate(3-) + AMP + [methylmalonyl-CoA:pyruvate carboxytransferase] <-> a apo-[methylmalonyl-CoA:pyruvate carboxytransferase] + ATP + biotin  (intracellular)
   Genes: MetaCyc_GH94_166_MONOMER

565. MNXR61616_i, EC 2.7.7.61
   2 H(+) + a citrate lyase apo-[acyl-carrier protein] + 2'-(5''-triphosphoribosyl)-3'-dephospho-CoA <-> diphosphate(3-) + a citrate lyase holo-[acyl-carrier protein]  (intracellular)

566. GTP:GTP guanylyltransferase (MNXR8828_i), EC 2.7.7.65
   2 diphosphate(3-) + c-di-GMP(2-) <-> 2 GTP  (intracellular)
   Genes: MetaCyc_GH94_3923_MONOMER or MetaCyc_GH94_4049_MONOMER or MetaCyc_GH94_4233_MONOMER or MetaCyc_GH94_4297_MONOMER or MetaCyc_GH94_4524_MONOMER or MetaCyc_GH94_4675_MONOMER or MetaCyc_GH94_4742_MONOMER or MetaCyc_GH94_4751_MONOMER or MetaCyc_GH94_4917_MONOMER or MetaCyc_GH94_387_MONOMER or MetaCyc_GH94_539_MONOMER or MetaCyc_GH94_547_MONOMER or MetaCyc_GH94_2739_MONOMER or MetaCyc_GH94_3479_MONOMER

567. diphosphate phosphohydrolase (MNXR4373_i), EC 3.6.1.1
   H(+) + 2 phosphate <-> diphosphate(3-) + H2O  (intracellular)
   Genes: MetaCyc_GH94_2602_MONOMER

568. MNXR23630_i, EC 2.7.7.66
   diphosphate(3-) + a malonate decarboxylase holo-[acyl-carrier-protein] <-> a malonate decarboxylase apo-[acyl-carrier protein] + 2'-(5''-triphosphoribosyl)-3'-dephospho-CoA  (intracellular)
   Genes: MetaCyc_GH94_5009_MONOMER

569. MNXR64146_i, EC 6.2.1.-
   diphosphate(3-) + AMP + a (R)-2-hydroxy straight chain 2,3,4-saturated fatty acyl CoA <-> CoA + ATP + a (R)-2-hydroxy straight chain 2,3,4-saturated fatty acid  (intracellular)

570. MNXR62670_i, EC 6.2.1.3
   2 H(+) + 3-oxocholest-4-en-26-oate + CoA + ATP <-> diphosphate(3-) + AMP + 3-oxocholest-4-en-26-oyl-CoA  (intracellular)
   Genes: MetaCyc_GH94_4038_MONOMER or MetaCyc_GH94_23_MONOMER or MetaCyc_GH94_730_MONOMER or MetaCyc_GH94_1473_MONOMER or MetaCyc_GH94_2448_MONOMER or MetaCyc_GH94_3144_MONOMER

571. MNXR22341_i, EC 6.2.1.3
   diphosphate(3-) + AMP + 3-[(3aS,4S,7aS)-7a-methyl-1,5-dioxo-octahydro-1H-inden-4-yl]propanoyl-CoA <-> CoA + ATP + 9,17-dioxo-1,2,3,4,10,19-hexanorandrostan-5-oate  (intracellular)
   Genes: MetaCyc_GH94_4038_MONOMER or MetaCyc_GH94_23_MONOMER or MetaCyc_GH94_730_MONOMER or MetaCyc_GH94_1473_MONOMER or MetaCyc_GH94_2448_MONOMER or MetaCyc_GH94_3144_MONOMER

572. squalene synthase (MNXR55919_i), EC 2.5.1.21
   H(+) + 2 Farnesyl diphosphate + NADPH <-> 2 diphosphate(3-) + squalene + NADP(+)  (intracellular)
   Genes: MetaCyc_GH94_1916_MONOMER

573. MNXR24381_i, EC 1.3.1.-
   a (1'-hydroxy-3',5'-dioxo-2'-(3''-oxobutanoyl)cyclohexyl)-3,5-dioxohexanethioate-[PKS-acp] + NADPH <-> a (1',5'-dihydroxy-3'-oxo-2'-(3''-oxobutanoyl)cyclohexyl)-3,5-dioxohexanethioate-[PKS-acp] + NADP(+)  (intracellular)
   Genes: MetaCyc_GH94_4593_MONOMER or MetaCyc_GH94_2034_MONOMER

574. MNXR22342_i, EC 1.1.1.145
   H(+) + NADPH + 3-[(3aS,4S,7aS)-7a-methyl-1,5-dioxo-octahydro-1H-inden-4-yl]propanoyl-CoA <-> 5-hydroxy-3-[(3aS,4S,5R,7aS)-7a-methyl-1,5-dioxo-octahydro-1H-inden-4-yl]propanoyl-CoA + NADP(+)  (intracellular)

575. MNXR62680_i, EC 1.3.99.-
   AH2 + (2E)-3-[(3aS,4S,5R,7aS)-5-hydroxy-7a-methyl-1-oxo-octahydro-1H-inden-4-yl]prop-2-enoyl-CoA <-> 5-hydroxy-3-[(3aS,4S,5R,7aS)-7a-methyl-1,5-dioxo-octahydro-1H-inden-4-yl]propanoyl-CoA + an oxidized electron acceptor  (intracellular)
   Genes: MetaCyc_GH94_2227_MONOMER

576. MNXR63676_i
   AH2 + benzoylsuccinyl-CoA <-> 2-carboxymethyl-3-hydroxyphenylpropionyl-CoA + an oxidized electron acceptor  (intracellular)
   Genes: MetaCyc_GH94_4992_MONOMER

577. (R)-2-hydroxy-acid:acceptor 2-oxidoreductase (MNXR56597_i), EC 1.1.99.6
   pyruvate + AH2 <-> (R)-lactate + an oxidized electron acceptor  (intracellular)
   Genes: MetaCyc_GH94_4042_MONOMER or MetaCyc_GH94_4761_MONOMER

578. MNXR62777_i, EC 1.3.99.-
   H(+) + AH2 + N-methylmyosmine <-> (S)-nicotine + an oxidized electron acceptor  (intracellular)

579. MNXR62780_i
   H2O + an oxidized electron acceptor + 4-oxo-4-(pyridin-3-yl)butanoate <-> AH2 + 4-(6-hydroxypyridin-3-yl)-4-oxobutanoate  (intracellular)

580. MNXR58298_i, EC 1.2.99.2
   H2O + carbon monoxide + an oxidized electron acceptor <-> CO(2) + AH2  (intracellular)
   Genes: MetaCyc_GH94_1367_MONOMER or MetaCyc_GH94_2081_MONOMER

581. MNXR9564_i, EC 1.14.11.34
   H(+) + N(omega)-hydroxyarginine + CO(2) + succinate(2-) <-> 2-oxoglutarate + dioxygen + L-argininium(1+)  (intracellular)

582. phytanoyl-CoA, 2-oxoglutarate:oxygen oxidoreductase (2-hydroxylating) (MNXR4258_i), EC 1.14.11.18
   CO(2) + succinate(2-) + 2-hydroxyphytanoyl-CoA(4-) <-> 2-oxoglutarate + dioxygen + phytanoyl-CoA(4-)  (intracellular)
   Genes: MetaCyc_GH94_3975_MONOMER or MetaCyc_GH94_4385_MONOMER or MetaCyc_GH94_4388_MONOMER or MetaCyc_GH94_4801_MONOMER

583. MNXR64142_i, EC 1.14.11.-
   CO(2) + succinate(2-) + a 2-hydroxy-3-methyl-branched 2,3,4-saturated fatty acyl-CoA <-> 2-oxoglutarate + dioxygen + a 3-methyl-branched 2,3,4-saturated fatty acyl-CoA  (intracellular)
   Genes: MetaCyc_GH94_3975_MONOMER or MetaCyc_GH94_4385_MONOMER or MetaCyc_GH94_4388_MONOMER or MetaCyc_GH94_4801_MONOMER

584. MNXR22215_i
   2 Fe(2+) + 2 dioxygen <-> 2 Fe(3+) + 2 superoxide  (intracellular)

585. MNXR62621_i
   H(+) + Fe(2+) + hydrogen peroxide <-> Fe(3+) + H2O + hydroxyl  (intracellular)

586. MNXR62372_i
   H(+) + 8-oxo-dGTP <-> dGTP(3-) + hydroxyl  (intracellular)

587. MNXR62371_i
   H(+) + 8-oxo-GTP <-> GTP + hydroxyl  (intracellular)

588. superoxide:superoxide oxidoreductase (MNXR4893_i), EC 1.15.1.1
   2 H(+) + 2 superoxide <-> hydrogen peroxide + dioxygen  (intracellular)
   Genes: MetaCyc_GH94_2842_MONOMER

589. MNXR26467_i, EC 1.7.3.3
   H(+) + urate + H2O + dioxygen <-> 5-hydroxyisouric acid + hydrogen peroxide  (intracellular)

590. Octane,reduced-rubredoxin:oxygen 1-oxidoreductase (MNXR20110_i), EC 1.14.15.3
   H2O + octan-1-ol + an oxidized rubredoxin <-> dioxygen + octane + a reduced rubredoxin  (intracellular)
   Genes: MetaCyc_GH94_4167_MONOMER

591. R09996 (MNXR21517_i)
   dioxygen + dinitrogen <-> 2 nitric oxide  (intracellular)

592. MNXR19275_i, EC 1.3.3.11
   H(+) + 6-(2-azaniumyl-2-carboxylatoethyl)-7,8-dioxo-1,2,3,4,7,8-hexahydroquinoline-2,4-dicarboxylate + 3 dioxygen <-> 4,5-dioxo-4,5-dihydro-1H-pyrrolo[2,3-f]quinoline-2,7,9-tricarboxylate + 2 H2O + 2 hydrogen peroxide  (intracellular)
   Genes: MetaCyc_GH94_290_MONOMER or MetaCyc_GH94_2526_MONOMER

593. pesudooxynicotine oxidase (MNXR61355_i), EC 1.4.3.24
   H2O + dioxygen + pseudooxynicotine <-> 4-oxo-4-(pyridin-3-yl)butanal + hydrogen peroxide + methylammonium  (intracellular)

594. 3-succinoylsemialdehyde-pyridine dehydrogenase (MNXR61357_i), EC 1.2.1.83
   2 H(+) + NADPH + 4-oxo-4-(pyridin-3-yl)butanoate <-> 4-oxo-4-(pyridin-3-yl)butanal + H2O + NADP(+)  (intracellular)

595. MNXR62759_i
   H(+) + NADPH + 5-dehydro-4-deoxy-D-glucuronate <-> 2-dehydro-3-deoxy-D-gluconate + NADP(+)  (intracellular)

596. MNXR49244_i, EC 1.1.5.-
   pyruvate + an electron-transfer-related quinol <-> an electron-transfer-related quinone + (R)-lactate  (intracellular)

597. MNXR49865_i, EC 1.1.5.3
   glycerone phosphate + an electron-transfer-related quinol <-> an electron-transfer-related quinone + sn-glycerol 3-phosphate(2-)  (intracellular)
   Genes: MetaCyc_GH94_3382_MONOMER

598. MNXR63856_i
   sn-glycerol 1-phosphate(2-) + a diacylglycerol prolipoprotein <-> a prolipoprotein + sn-glycerol 3-phosphate(2-)  (intracellular)
   Genes: MetaCyc_GH94_2712_MONOMER

599. MNXR61799_i, EC 3.4.23.36
   a prolipoprotein + H2O <-> a cleaved lipoprotein signal peptide + lipoprotein  (intracellular)
   Genes: MetaCyc_GH94_2766_MONOMER

600. MNXR55516_i, EC 1.1.5.3, 1.1.99.5
   Ubiquinone-8 + sn-glycerol 3-phosphate(2-) <-> ubiquinol-8 + glycerone phosphate  (intracellular)
   Genes: MetaCyc_GH94_3382_MONOMER

601. RXN66-484
   pristanate + CoA + ATP <-> pristanoyl-CoA + diphosphate(3-) + AMP  (intracellular)
   Genes: MetaCyc_GH94_4038_MONOMER or MetaCyc_GH94_23_MONOMER or MetaCyc_GH94_730_MONOMER or MetaCyc_GH94_1473_MONOMER or MetaCyc_GH94_2448_MONOMER or MetaCyc_GH94_3144_MONOMER

602. MNXR23953_i, EC 1.3.1.9
   H(+) + NADH(2-) + a trans tetradec-2-enoyl-[acp] <-> a myristoyl-[acp] + NAD(+)  (intracellular)

603. MNXR37202_i, EC 2.3.1.-
   (KDO)2-(palmitoleoyl-myristoyl)-lipid A + holo-[acyl-carrier protein] <-> a myristoyl-[acp] + (KDO)2-(palmitoleoyl)-lipid IVA  (intracellular)

604. MNXR37201_i, EC 2.3.1.-
   holo-[acyl-carrier protein] + Kdo2-lipid A(6-) <-> (KDO)2-(lauroyl)-lipid IVA + a myristoyl-[acp]  (intracellular)

605. MNXR23952_i, EC 1.3.1.9
   H(+) + NADH(2-) + a trans dodec-2-enoyl-[acp] <-> a dodecanoyl-[acp] + NAD(+)  (intracellular)

606. MNXR23951_i, EC 1.3.1.9
   H(+) + NADH(2-) + a trans-Δ2-decenoyl-[acp] <-> a decanoyl-[acp] + NAD(+)  (intracellular)

607. MNXR23950_i, EC 1.3.1.9
   H(+) + NADH(2-) + a trans oct-2-enoyl-[acp] <-> an octanoyl-[acp] + NAD(+)  (intracellular)

608. MNXR23949_i, EC 1.3.1.9
   H(+) + NADH(2-) + a trans hex-2-enoyl-[acp] <-> a hexanoyl-[acp] + NAD(+)  (intracellular)

609. MNXR22324_i, EC 1.1.1.35
   H(+) + NADH(2-) + 3,22-dioxochol-4-en-24-oyl-CoA <-> NAD(+) + 22-hydroxy-3-oxochol-4-en-24-oyl-CoA  (intracellular)
   Genes: MetaCyc_GH94_4992_MONOMER

610. MNXR21331_i, EC 1.1.1.35
   H(+) + NADH(2-) + 4-hydroxybenzoyl-acetyl-CoA <-> 3-(4-hydroxyphenyl)-3-hydroxy-propionyl-CoA + NAD(+)  (intracellular)
   Genes: MetaCyc_GH94_4992_MONOMER

611. MNXR21330_i, EC 4.2.1.17
   H2O + 4-coumaroyl-CoA <-> 3-(4-hydroxyphenyl)-3-hydroxy-propionyl-CoA  (intracellular)
   Genes: MetaCyc_GH94_3893_MONOMER or MetaCyc_GH94_3943_MONOMER or MetaCyc_GH94_4035_MONOMER or MetaCyc_GH94_4036_MONOMER or MetaCyc_GH94_4539_MONOMER or MetaCyc_GH94_4770_MONOMER or MetaCyc_GH94_101_MONOMER or MetaCyc_GH94_117_MONOMER or MetaCyc_GH94_158_MONOMER or MetaCyc_GH94_352_MONOMER or MetaCyc_GH94_2199_MONOMER or MetaCyc_GH94_2665_MONOMER or MetaCyc_GH94_3159_MONOMER or MetaCyc_GH94_3160_MONOMER

612. MNXR23934_i, EC 1.3.1.9
   H(+) + NADH(2-) + a trans-octadec-2-enoyl-[acp] <-> a stearoyl-[acp] + NAD(+)  (intracellular)

613. MNXR63775_i, EC 3.1.2.14
   H2O + a stearoyl-[acp] <-> H(+) + stearate + holo-[acyl-carrier protein]  (intracellular)

614. MNXR62629_i, EC 1.1.1.35
   H(+) + NADH(2-) + 3-oxohexanoyl-CoA <-> (S)-3-hydroxyhexanoyl-CoA + NAD(+)  (intracellular)
   Genes: MetaCyc_GH94_4992_MONOMER

615. MNXR62610_i, EC 1.1.1.35
   H(+) + NADH(2-) + 3-oxodecanoyl-CoA <-> (S)-3-hydroxydecanoyl-CoA + NAD(+)  (intracellular)
   Genes: MetaCyc_GH94_4992_MONOMER

616. MNXR22345_i, EC 1.1.1.35
   H(+) + NADH(2-) + 3-[(3aS,4S,5R,7aS)-5-hydroxy-7a-methyl-1-oxo-octahydro-1H-inden-4-yl]-3-oxopropanoyl-CoA <-> NAD(+) + 3-[(3aS,4S,5R,7aS)-5-hydroxy-7a-methyl-1-oxo-octahydro-1H-inden-4-yl]-3-hydroxypropanoyl-CoA  (intracellular)
   Genes: MetaCyc_GH94_4992_MONOMER

617. MNXR22344_i, EC 4.2.1.-
   H2O + (2E)-3-[(3aS,4S,5R,7aS)-5-hydroxy-7a-methyl-1-oxo-octahydro-1H-inden-4-yl]prop-2-enoyl-CoA <-> 3-[(3aS,4S,5R,7aS)-5-hydroxy-7a-methyl-1-oxo-octahydro-1H-inden-4-yl]-3-hydroxypropanoyl-CoA  (intracellular)

618. MNXR22320_i, EC 1.1.1.35
   H(+) + NADH(2-) + 3,24-dioxocholest-4-en-26-oyl-CoA <-> NAD(+) + 24-hydroxy-3-oxocholest-4-en-26-oyl-CoA  (intracellular)
   Genes: MetaCyc_GH94_4992_MONOMER

619. RXN66-479
   phytenal: C20H38O + NAD(+) + H2O <-> phytenate: C20H37O2 + NADH(2-) + 2 H(+)  (intracellular)

620. MNXR9877_i, EC 3.6.1.18, 3.6.1.22, 3.6.1.9
   2 H(+) + AMP + NMNH <-> NADH(2-) + H2O  (intracellular)
   Genes: MetaCyc_GH94_4410_MONOMER or MetaCyc_GH94_2517_MONOMER

621. MNXR26379_i, EC 1.17.1.4
   2 H(+) + NADH(2-) + urate <-> 9H-xanthine + H2O + NAD(+)  (intracellular)
   Genes: MetaCyc_GH94_2277_MONOMER or MetaCyc_GH94_2278_MONOMER

622. MNXR22917_i, EC 1.8.1.4
   H(+) + NADH(2-) + a [2-oxoglutarate dehydrogenase E2 protein] N6-lipoyl-L-lysine <-> a [2-oxoglutarate dehydrogenase E2 protein] N6-dihydrolipoyl-L-lysine + NAD(+)  (intracellular)
   Genes: MetaCyc_GH94_1117_MONOMER or MetaCyc_GH94_1968_MONOMER

623. MNXR22918_i, EC 1.8.1.4
   H(+) + NADH(2-) + an [apo BCAA dehydrogenase E2 protein] N6-lipoyl-L-lysine <-> an [apo BCAA dehydrogenase E2 protein] N6-dihydrolipoyl-L-lysine + NAD(+)  (intracellular)
   Genes: MetaCyc_GH94_1117_MONOMER or MetaCyc_GH94_1968_MONOMER

624. MNXR61473_i, EC 1.8.1.4
   H(+) + NADH(2-) + a [lipoyl-carrier protein] N6-lipoyl-L-lysine <-> a [lipoyl-carrier protein] N6-dihydrolipoyl-L-lysine + NAD(+)  (intracellular)
   Genes: MetaCyc_GH94_1117_MONOMER or MetaCyc_GH94_1968_MONOMER

625. Dihydrolipoamide:NAD+ oxidoreductase (MNXR55548_i), EC 1.8.1.4
   H(+) + NADH(2-) + lipoamide <-> (R)-dihydrolipoamide + NAD(+)  (intracellular)
   Genes: MetaCyc_GH94_1117_MONOMER or MetaCyc_GH94_1968_MONOMER

626. MNXR5047_i, EC 3.1.3.2
   H2O + thiamine(1+) monophosphate(2-) <-> thiamine(1+) + phosphate  (intracellular)
   Genes: MetaCyc_GH94_4263_MONOMER

627. MNXR22393_i
   3 H(+) + L-threonate + oxalate(2-) <-> hydrogen peroxide + dehydroascorbate (bicyclic form)  (intracellular)

628. MNXR22392_i
   H(+) + H2O + L-dehydroascorbate <-> dehydroascorbate (bicyclic form)  (intracellular)

629. MNXR22397_i
   3 H(+) + cyclic-2,3-O-oxalyl-L-threonate <-> dehydroascorbate (bicyclic form)  (intracellular)

630. MNXR22391_i
   H(+) + 2,3-diketogulonate <-> dehydroascorbate (bicyclic form)  (intracellular)

631. MNXR22554_i, EC 3.5.3.1
   H(+) + urea + L-canaline <-> L-canavanine + H2O  (intracellular)
   Genes: MetaCyc_GH94_50_MONOMER

632. MNXR62144_i, EC 2.8.3.6
   succinate(2-) + 4-methyl-3-oxoadipyl-CoA <-> 4-methyl-3-oxoadipate + succinyl-CoA  (intracellular)
   Genes: MetaCyc_GH94_2495_MONOMER

633. MNXR61980_i, EC 2.3.1.46
   CoA + O-succinyl-L-homoserinate(1-) <-> L-homoserine zwitterion + succinyl-CoA  (intracellular)

634. MNXR61631_i, EC 2.8.3.6
   3-oxoadipate + succinyl-CoA <-> 3-oxoadipyl-CoA(5-) + succinate(2-)  (intracellular)
   Genes: MetaCyc_GH94_2495_MONOMER

635. 2-Acetolactate pyruvate-lyase (carboxylating) (MNXR56370_i), EC 2.2.1.6
   pyruvate + 2-Hydroxyethyl-ThPP <-> H(+) + 2-acetyllactate + Thiamine diphosphate  (intracellular)
   Genes: Rpic_1228 or Rpic_2227 or Rpic_2228

636. MNXR62024_i, EC 1.3.8.-
   H(+) + isobutyryl-CoA + FAD <-> H(+) + FADH2 + methylacrylyl-CoA  (intracellular)
   Genes: MetaCyc_GH94_4031_MONOMER

637. MNXR62029_i, EC 4.2.1.17
   H2O + methylacrylyl-CoA <-> 3-hydroxy-2-methylpropanoyl-CoA(4-)  (intracellular)
   Genes: MetaCyc_GH94_3893_MONOMER or MetaCyc_GH94_3943_MONOMER or MetaCyc_GH94_4035_MONOMER or MetaCyc_GH94_4036_MONOMER or MetaCyc_GH94_4539_MONOMER or MetaCyc_GH94_4770_MONOMER or MetaCyc_GH94_101_MONOMER or MetaCyc_GH94_117_MONOMER or MetaCyc_GH94_158_MONOMER or MetaCyc_GH94_352_MONOMER or MetaCyc_GH94_2199_MONOMER or MetaCyc_GH94_2665_MONOMER or MetaCyc_GH94_3159_MONOMER or MetaCyc_GH94_3160_MONOMER

638. 3-Hydroxy-2-methylpropanoyl-CoA hydrolase (MNXR5724_i), EC 3.1.2.4
   H(+) + CoA + 3-hydroxy-2-isobutyrate <-> 3-hydroxy-2-methylpropanoyl-CoA(4-) + H2O  (intracellular)
   Genes: MetaCyc_GH94_4036_MONOMER

639. MNXR63988_i, EC 1.17.4.-
   H2O + dGDP + an oxidized NrdH glutaredoxin-like protein <-> GDP(2-) + a reduced NrdH glutaredoxin-like protein  (intracellular)

640. MNXR62119_i, EC 1.17.4.-
   CDP + an oxidized NrdH glutaredoxin-like protein <-> H2O + dCDP + a reduced NrdH glutaredoxin-like protein  (intracellular)

641. MNXR63986_i, EC 1.17.4.-
   UDP + a reduced NrdH glutaredoxin-like protein <-> H2O + dUDP + an oxidized NrdH glutaredoxin-like protein  (intracellular)

642. MNXR63987_i, EC 1.17.4.-
   H2O + dADP + an oxidized NrdH glutaredoxin-like protein <-> ADP + a reduced NrdH glutaredoxin-like protein  (intracellular)

643. Itaconate:CoA ligase (GDP-forming) (MNXR55661_i), EC 6.2.1.4
   H(+) + CoA + itaconate(2-) + GTP <-> itaconyl-CoA(5-) + GDP(2-) + phosphate  (intracellular)
   Genes: MetaCyc_GH94_476_MONOMER

644. MNXR55552_i, EC 2.7.6.5
   H(+) + guanosine 3',5'-bis(diphosphate) + AMP <-> ATP + GDP(2-)  (intracellular)
   Genes: MetaCyc_GH94_2004_MONOMER or MetaCyc_GH94_2307_MONOMER

645. MNXR22557_i
   pyruvate + hydroxylamine <-> H2O + pyruvate oxime  (intracellular)

646. MNXR62674_i, EC 1.8.4.9
   3 H(+) + selenous acid + AMP + glutathione disulfide(2-) <-> 2 H(+) + adenosine 5'-phosphoselenate + 2 glutathione  (intracellular)

647. MNXR23659_i, EC 2.3.2.2
   hypoglycin A + glutathione <-> hypoglycin B + L-cysteinylglycine  (intracellular)
   Genes: MetaCyc_GH94_2805_MONOMER or MetaCyc_GH94_4357_MONOMER

648. S-(2-Hydroxyacyl)glutathione hydrolase (MNXR59599_i), EC 3.1.2.6
   H2O + S-(2-hydroxyacyl)glutathione <-> glutathione + 2-hydroxy carboxylate  (intracellular)
   Genes: MetaCyc_GH94_2067_MONOMER or MetaCyc_GH94_2566_MONOMER

649. MNXR63158_i, EC 2.5.1.18
   glutathione + 4-hydroxynon-2-enal <-> 4-hydroxy-2-nonenal-glutathione conjugate  (intracellular)
   Genes: MetaCyc_GH94_4890_MONOMER

650. MNXR20437_i, EC 2.5.1.18
   glutathione + RX <-> HX + a glutathione-toxin conjugate  (intracellular)
   Genes: MetaCyc_GH94_4890_MONOMER

651. MNXR61974_i, EC 2.5.1.18
   H(+) + 2,4-dinitrophenyl-S-glutathione + Cl(-) <-> 1-chloro-2,4-dinitrobenzene + glutathione  (intracellular)
   Genes: MetaCyc_GH94_4890_MONOMER

652. R09093 (MNXR18591_i)
   (6R)-5,10-methylenetetrahydrofolate + H2O <-> formaldehyde + (6S)-5,6,7,8-tetrahydrofolate  (intracellular)

653. MNXR444_i, EC 4.2.1.3
   H2O + cis-aconitate(3-) <-> D-threo-isocitrate(3-)  (intracellular)
   Genes: MetaCyc_GH94_2188_MONOMER or MetaCyc_GH94_3918_MONOMER

654. RXN-14047
   citrate <-> D-threo-isocitrate(3-)  (intracellular)
   Genes: MetaCyc_GH94_4537_MONOMER or MetaCyc_GH94_4615_MONOMER or MetaCyc_GH94_2188_MONOMER or MetaCyc_GH94_3918_MONOMER

655. MNXR61487_i, EC 2.1.1.63
   a DNA containing 6-O-methylguanine + peptidyl-cysteine <-> DNA (without 6-O-methylguanine) + a protein-S-methyl-L-cysteine  (intracellular)
   Genes: MetaCyc_GH94_1263_MONOMER or MetaCyc_GH94_2756_MONOMER

656. RXN-13908
   10-formyltetrahydrofolate-4a-carbinolamine: C20H21N7O8 <-> q-10-formyldihydrofolate: C20H19N7O7 + H2O  (intracellular)
   Genes: MetaCyc_GH94_3607_MONOMER

657. MNXR10776_i, EC 3.1.1.13, 3.1.1.2, 3.1.1.3
   H(+) + butyrate + 1,2-dibutyrin <-> tributyrin + H2O  (intracellular)
   Genes: MetaCyc_GH94_743_MONOMER or MetaCyc_GH94_4820_MONOMER

658. MNXR20332_i, EC 5.3.3.8
   a cis-3-enoyl-CoA <-> a trans-2-enoyl-CoA  (intracellular)
   Genes: MetaCyc_GH94_4992_MONOMER

659. MNXR22911_i, EC 4.2.1.119
   H2O + a trans-2-enoyl-CoA <-> a (3R)-3-hydroxyacyl-CoA  (intracellular)
   Genes: MetaCyc_GH94_3893_MONOMER or MetaCyc_GH94_3943_MONOMER or MetaCyc_GH94_4035_MONOMER or MetaCyc_GH94_4036_MONOMER or MetaCyc_GH94_4539_MONOMER or MetaCyc_GH94_4770_MONOMER or MetaCyc_GH94_101_MONOMER or MetaCyc_GH94_117_MONOMER or MetaCyc_GH94_158_MONOMER or MetaCyc_GH94_352_MONOMER or MetaCyc_GH94_2199_MONOMER or MetaCyc_GH94_2665_MONOMER or MetaCyc_GH94_3159_MONOMER or MetaCyc_GH94_3160_MONOMER

660. MNXR22956_i, EC 4.2.1.17
   a cis-2-enoyl-CoA + H2O <-> a (3R)-3-hydroxyacyl-CoA  (intracellular)
   Genes: MetaCyc_GH94_3893_MONOMER or MetaCyc_GH94_3943_MONOMER or MetaCyc_GH94_4035_MONOMER or MetaCyc_GH94_4036_MONOMER or MetaCyc_GH94_4539_MONOMER or MetaCyc_GH94_4770_MONOMER or MetaCyc_GH94_101_MONOMER or MetaCyc_GH94_117_MONOMER or MetaCyc_GH94_158_MONOMER or MetaCyc_GH94_352_MONOMER or MetaCyc_GH94_2199_MONOMER or MetaCyc_GH94_2665_MONOMER or MetaCyc_GH94_3159_MONOMER or MetaCyc_GH94_3160_MONOMER

661. MNXR36807_i, EC 2.6.1.50
   1-ammonio-1-deoxy-scyllo-inositol + 2-oxoglutaramate <-> L-glutamine zwitterion + 2D-2,3,5/4,6-pentahydroxycyclohexanone  (intracellular)
   Genes: MetaCyc_GH94_635_MONOMER or MetaCyc_GH94_1215_MONOMER or MetaCyc_GH94_4800_MONOMER

662. MNXR61613_i, EC 2.7.3.9
   pyruvate + 3'-phospho-L-histidine <-> a [protein]-L-histidine + phosphoenolpyruvate  (intracellular)
   Genes: MetaCyc_GH94_203_MONOMER or MetaCyc_GH94_3148_MONOMER

663. MNXR19579_i, EC 2.7.13.3
   H(+) + a protein N-phospho-L-histidine + ADP <-> ATP + a [protein]-L-histidine  (intracellular)
   Genes: MetaCyc_GH94_3661_MONOMER or MetaCyc_GH94_763_MONOMER or MetaCyc_GH94_1972_MONOMER or MetaCyc_GH94_3413_MONOMER or MetaCyc_GH94_3835_MONOMER or MetaCyc_GH94_3866_MONOMER or MetaCyc_GH94_4258_MONOMER or MetaCyc_GH94_4268_MONOMER

664. MNXR22800_i
   2 a biotinylated [BCCP monomer] <-> a biotinylated [BCCP dimer]  (intracellular)

665. MNXR9881_i, EC 3.6.1.5
   2 H2O + CTP(3-) <-> H(+) + 2 H(+) + CMP + 2 phosphate  (intracellular)

666. RXN-14025
   UMP(2-) + H2O <-> uridine + phosphate  (intracellular)
   Genes: MetaCyc_GH94_3508_MONOMER or MetaCyc_GH94_3617_MONOMER or MetaCyc_GH94_1065_MONOMER

667. MNXR37391_i, EC 2.7.8.13
   ditrans,octacis-undecaprenyl phosphate + UDP-N-acetylmuramoyl-L-alanyl-γ-D-glutamyl-L-lysyl-D-alanine <-> N-acetylmuramoyl-L-alanyl-γ-D-glutamyl-L-lysyl- D-alanyl-diphosphoundecaprenol + UMP(2-)  (intracellular)
   Genes: MetaCyc_GH94_3132_MONOMER

668. MNXR62354_i, EC 2.4.1.227
   H(+) + N-acetylmuramoyl-L-alanyl-D-glutamyl-L-lysyl-D-alanine-diphosphoundecaprenyl-N-acetylglucosamine + UDP <-> N-acetylmuramoyl-L-alanyl-γ-D-glutamyl-L-lysyl- D-alanyl-diphosphoundecaprenol + UDP-N-acetyl-alpha-D-glucosamine(2-)  (intracellular)
   Genes: MetaCyc_GH94_3129_MONOMER

669. MNXR62270_i, EC 2.4.1.227
   H(+) + N-acetylglucosamine--N-acetylmuramyl-(pentapeptide) pyrophosphoryl-decaprenol + UDP <-> N-acetylmuramoyl-pentapeptide-diphospho-decaprenol + UDP-N-acetyl-alpha-D-glucosamine(2-)  (intracellular)
   Genes: MetaCyc_GH94_3129_MONOMER

670. MNXR62269_i, EC 2.7.8.-
   UDP-N-acetylmuramoyl-L-alanyl-D-glutamyl-6-carboxy-L-lysyl-D-alanyl-D-alanine + trans,octacis-decaprenyl phosphate <-> N-acetylmuramoyl-pentapeptide-diphospho-decaprenol + UMP(2-)  (intracellular)
   Genes: MetaCyc_GH94_3132_MONOMER

671. MNXR36198_i, EC 2.7.8.13
   UDP-N-acetylmuramoyl-L-alanyl-gamma-D-glutamyl-L-lysyl-D-alanyl-D-alanine(3-) + ditrans,octacis-undecaprenyl phosphate <-> undecaprenyldiphosphonato-N-acetylmuramoyl-L-alanyl-D-gamma-glutamyl-L-lysyl-D-alanyl-D-alanine + UMP(2-)  (intracellular)
   Genes: MetaCyc_GH94_3132_MONOMER

672. MNXR24189_i
   H(+) + heptosyl-Kdo2-lipid IVA + ADP <-> (KDO)2-lipid IVA + ADP-L-glycero-beta-D-manno-heptose  (intracellular)
   Genes: MetaCyc_GH94_643_MONOMER

673. MNXR37961_i, EC 2.4.-.-
   H(+) + ADP + lipid A-core <-> ADP-L-glycero-beta-D-manno-heptose + galactosyl-(glucosyl)3-(heptosyl)3-Kdo2-lipid A-bisphosphate  (intracellular)

674. MNXR63881_i, EC 2.4.1.58
   H(+) + UDP + galactosyl-(glucosyl)3-(heptosyl)3-Kdo2-lipid A-bisphosphate <-> UDP-D-glucose(2-) + galactosyl-(glucosyl)2-(heptosyl)3-Kdo2-lipid A-bisphosphate  (intracellular)

675. MNXR63880_i, EC 2.4.1.73
   H(+) + UDP + galactosyl-(glucosyl)2-(heptosyl)3-Kdo2-lipid A-bisphosphate <-> UDP-D-glucose(2-) + galactosyl-glucosyl-(heptosyl)3-Kdo2-lipid A-bisphosphate  (intracellular)

676. MNXR63879_i, EC 2.4.1.44
   H(+) + UDP + galactosyl-glucosyl-(heptosyl)3-Kdo2-lipid A-bisphosphate <-> UDP-alpha-D-galactose + glucosyl-(heptosyl)3-Kdo2-lipid A-bisphosphate  (intracellular)

677. MNXR37957_i, EC 2.7.1.-
   H(+) + ADP + glucosyl-(heptosyl)3-Kdo2-lipid A-bisphosphate <-> ATP + glucosyl-(heptosyl)3-Kdo2-lipid A-phosphate  (intracellular)

678. MNXR37956_i, EC 2.4.-.-
   H(+) + ADP + glucosyl-(heptosyl)3-Kdo2-lipid A-phosphate <-> ADP-L-glycero-beta-D-manno-heptose + glucosyl-(heptosyl)2-Kdo2-lipid A-phosphate  (intracellular)
   Genes: MetaCyc_GH94_643_MONOMER

679. MNXR37955_i, EC 2.7.1.-
   H(+) + ADP + glucosyl-(heptosyl)2-Kdo2-lipid A-phosphate <-> ATP + glucosyl-(heptosyl)2-Kdo2-lipid A  (intracellular)

680. MNXR63878_i, EC 2.4.1.-
   H(+) + UDP + glucosyl-(heptosyl)2-Kdo2-lipid A <-> UDP-D-glucose(2-) + (heptosyl)2-Kdo2-lipid A  (intracellular)

681. MNXR37951_i, EC 2.-.-.-
   H(+) + ADP + (heptosyl)2-Kdo2-lipid A <-> ADP-L-glycero-beta-D-manno-heptose + heptosyl-Kdo2-lipid A  (intracellular)
   Genes: MetaCyc_GH94_487_MONOMER

682. MNXR37953_i, EC 2.4.-.-
   2 H(+) + ADP-L-glycero-beta-D-manno-heptose + Kdo2-lipid A(6-) <-> ADP + heptosyl-Kdo2-lipid A  (intracellular)
   Genes: MetaCyc_GH94_643_MONOMER

683. MNXR63367_i, EC 2.4.1.11
   a glucosylated glycogenin + UDP <-> a glucosylated glycogenin + UDP-D-glucose(2-)  (intracellular)
   Genes: MetaCyc_GH94_3998_MONOMER

684. MNXR63785_i
   H(+) + UDP + alpha,alpha-trehalose <-> D-glucopyranose + UDP-D-glucose(2-)  (intracellular)
   Genes: MetaCyc_GH94_3996_MONOMER

685. D-Glucose-1-phosphate phosphohydrolase (MNXR33042_i), EC 3.1.3.10
   H2O + alpha-D-glucose 1-phosphate(2-) <-> D-glucopyranose + phosphate  (intracellular)

686. MNXR62565_i, EC 3.2.1.-
   starch + H2O <-> D-glucopyranose + linear maltodextrin + beta-maltose  (intracellular)
   Genes: MetaCyc_GH94_3997_MONOMER

687. MNXR61690_i, EC 3.2.1.141
   alpha,alpha-trehalose + linear maltodextrin <-> a maltooligosyl-trehalose  (intracellular)
   Genes: MetaCyc_GH94_3993_MONOMER or MetaCyc_GH94_3997_MONOMER

688. MNXR61837_i, EC 5.4.99.15
   linear maltodextrin <-> a maltooligosyl-trehalose  (intracellular)
   Genes: MetaCyc_GH94_3991_MONOMER

689. MNXR63227_i, EC 3.2.1.68
   H2O + glycogen <-> linear maltodextrin  (intracellular)
   Genes: MetaCyc_GH94_3994_MONOMER

690. 1,4-alpha-D-Glucan:orthophosphate alpha-D-glucosyltransferase (MNXR59286_i), EC 2.4.1.1
   linear maltodextrin + phosphate <-> linear maltodextrin + alpha-D-glucose 1-phosphate(2-)  (intracellular)
   Genes: MetaCyc_GH94_260_MONOMER

691. MNXR62566_i, EC 2.4.1.25
   linear maltodextrin + alpha-D-glucose <-> linear maltodextrin + beta-maltose  (intracellular)
   Genes: MetaCyc_GH94_3992_MONOMER

692. MNXR39720_i, EC 3.2.1.20
   H2O + alpha-maltotriose <-> beta-maltose + alpha-D-glucose  (intracellular)
   Genes: MetaCyc_GH94_3996_MONOMER

693. MNXR61672_i, EC 3.2.1.1
   starch + H2O <-> glucose + beta-maltose  (intracellular)
   Genes: MetaCyc_GH94_3997_MONOMER